One subsystem of model (kaist-sbml/gem), a genome-scale metabolic model of Streptomyces coelicolor A3(2): 10 reactions and 5 genes.

1. tetrapeptide L,D-carboxypeptidase
   L-alanine-D-glutamate-meso-2,6-diaminoheptanedioate-D-alanine + H2O => L-alanine-D-glutamate-meso-2,6-diaminoheptanedioate + D-Alanine  (cytoplasm)
   Genes: SCO6489

2. L-alanyl-gamma-D-glutamyl-meso-diaminopimelate hydrolase
   L-alanine-D-glutamate-meso-2,6-diaminoheptanedioate + H2O => meso-2,6-Diaminoheptanedioate + L-alanine-D-glutamate  (cytoplasm)
   Genes: SCO1948

3. N-Acetyl-D-glucosamine(anhydrous)N-Acetylmuramyl-tetrapeptide L,D-carboxypeptidase
   H2O + N-Acetyl-D-glucosamine(anhydrous)N-Acetylmuramyl-tetrapeptide => D-Alanine + N-Acetyl-D-glucosamine(anhydrous)N-Acetylmuramyl-tripeptide  (cytoplasm)
   Genes: SCO6489

4. anhydrous-N-Acetylmuramyl-tetrapeptide L,D-carboxypeptidase
   1,6-anhydrous-N-Acetylmuramyl-tetrapeptide + H2O => D-Alanine + 1,6-anhydrous-N-Acetylmuramyl-tripeptide  (cytoplasm)
   Genes: SCO6489

5. 1,6-anhydrous-N-Acetylmuramate kinase
   ATP + H2O + 1,6-anhydrous-N-Acetylmuramate => N-acetylmuramate 6-phosphate + ADP + H+  (cytoplasm)
   Genes: SCO7595

6. murein D,D-endopeptidase (murein4px4p)
   two disacharide linked murein units, tetrapeptide corsslinked tetrapeptide (A2pm->D-ala) (middle of chain) + H2O => two linked disacharide tetrapeptide murein units (uncrosslinked, middle of chain)  (cytoplasm)
   Genes: SCO6131 or SCO4439

7. murein D,D-endopeptidase (murein3px4p)
   H2O + two disacharide linked murein units, tripeptide crosslinked tetrapeptide (A2pm->D-ala) (middle of chain) => two linked disacharide tetrapeptide and tripeptide murein units (uncrosslinked, middle of chain)  (cytoplasm)
   Genes: SCO6131 or SCO4439

8. murein D,D-endopeptidase (murein5px4p)
   H2O + two disacharide linked murein units, pentapeptide crosslinked tetrapeptide (A2pm->D-ala) (middle of chain) => two linked disacharide pentapeptide and tetrapeptide murein units (uncrosslinked, middle of chain)  (cytoplasm)
   Genes: SCO6131 or SCO4439

9. murein D,D-endopeptidase (murein4px4px4p)
   three disacharide linked murein units (tetrapeptide crosslinked tetrapeptide (A2pm->D-ala) & tetrapeptide corsslinked tetrapeptide (A2pm->D-ala)) (middle of chain) + H2O => three disacharide linked murein units (tetrapeptide crosslinked tetrapeptide (A2pm->D-ala), one uncrosslinked tetrapaptide) (middle of chain)  (cytoplasm)
   Genes: SCO6131 or SCO4439

10. UDP-N-acetylmuramoyl-L-alanyl-D-gamma-glutamyl-meso-2,6-diaminopimelate-D-alanine L,D-carboxypeptidase
   UDP-N-acetylmuramoyl-L-alanyl-D-gamma-glutamyl-meso-2,6-diaminopimelate-D-alanine + H2O => D-Alanine + UDP-N-acetylmuramoyl-L-alanyl-D-gamma-glutamyl-meso-2,6-diaminopimelate  (cytoplasm)
   Genes: SCO6489

Genes: SCO6489, SCO7595, SCO1948, SCO6131, SCO4439

Subsystem: Other glycan degradation